Pyruvate metabolism in Dichelobacter nodosus VCS1703A
Subsystem of KBase model GCF_000015345.1, a genome-scale metabolic model of Dichelobacter nodosus VCS1703A. It holds 6 reactions and 6 genes.
The model file names no subsystems; reactions are grouped by the subsystem or pathway that their identifiers have in BiGG, VMH, KEGG or MetaCyc, so a group may be only a fragment of its pathway.

1. (R)-S-Lactoylglutathione hydrolase (rxn01274_c0), EC 3.1.2.6
   H2O + (R)-S-Lactoylglutathione → GSH + H+ + D-Lactate  (cytosol)
   Genes: DNO_RS04890
   KEGG R01736

2. (R)-S-Lactoylglutathione methylglyoxal-lyase (isomerizing) (rxn01834_c0), EC 4.4.1.5
   (R)-S-Lactoylglutathione ⇌ GSH + 2-Oxopropanal  (cytosol)
   Genes: gloA
   KEGG R02530

3. Acetyl-CoA:formate C-acetyltransferase (rxn00157_c0), EC 2.3.1.54
   Acetyl-CoA + Formate ⇌ CoA + Pyruvate  (cytosol)
   Genes: pflB or pflA
   KEGG R00212

4. ATP:pyruvate,water phosphotransferase (rxn00147_c0), EC 2.7.9.2
   H2O + ATP + Pyruvate → Phosphate + AMP + Phosphoenolpyruvate + 3 H+  (cytosol)
   Genes: ppsA
   KEGG R00199

5. (S)-Malate:NADP+ oxidoreductase(oxaloacetate-decarboxylating) (rxn00161_c0), EC 1.1.1.40
   NADP + L-Malate ⇌ NADPH + CO2 + Pyruvate  (cytosol)
   Genes: DNO_RS00090
   KEGG R00216

6. acetyl-CoA:glyoxylate C-acetyltransferase (thioester-hydrolysing, carboxymethyl-forming) (rxn00330_c0), EC 2.3.3.9, 4.1.3.2
   H2O + Acetyl-CoA + Glyoxalate → CoA + H+ + L-Malate  (cytosol)
   KEGG R00472

Genes: ppsA, DNO_RS00090, DNO_RS04890, pflB, pflA, gloA